One subsystem of blankName (saracardoso/Metabolic_Models), a genome-scale metabolic model of Homo sapiens: 29 reactions and 1 gene.

- [ACP] + propanoyl-CoA → CoA + propanoyl-[ACP] in the cytosol. MAR02227 (EC 2.3.1.85), encoded by FASN. Closed in the default model.
- H+ + malonyl-[ACP] + propanoyl-[ACP] → [ACP] + 3-oxopentanoyl-[ACP] + CO2 in the cytosol. MAR02228 (EC 2.3.1.85), encoded by FASN. Closed in the default model.
- 3-oxopentanoyl-[ACP] + H+ + NADPH → 3-hydroxypentanoyl-[ACP] + NADP+ in the cytosol. MAR02229 (EC 2.3.1.85), encoded by FASN. Closed in the default model.
- 3-hydroxypentanoyl-[ACP] → (2E)-pentenoyl-[ACP] + H2O in the cytosol. MAR02230 (EC 2.3.1.85), encoded by FASN. Closed in the default model.
- (2E)-pentenoyl-[ACP] + H+ + NADPH → NADP+ + pentanoyl-[ACP] in the cytosol. MAR02231 (EC 2.3.1.85), encoded by FASN. Closed in the default model.
- H+ + malonyl-[ACP] + pentanoyl-[ACP] → [ACP] + 3-oxoheptanoyl-[ACP] + CO2 in the cytosol. MAR02232 (EC 2.3.1.85), encoded by FASN. Closed in the default model.
- 3-oxoheptanoyl-[ACP] + H+ + NADPH → 3-hydroxyheptanoyl-[ACP] + NADP+ in the cytosol. MAR02233 (EC 2.3.1.85), encoded by FASN. Closed in the default model.
- 3-hydroxyheptanoyl-[ACP] → (2E)-heptenoyl-[ACP] + H2O in the cytosol. MAR02234 (EC 2.3.1.85), encoded by FASN. Closed in the default model.
- (2E)-heptenoyl-[ACP] + H+ + NADPH → heptanoyl-[ACP] + NADP+ in the cytosol. MAR02235 (EC 2.3.1.85), encoded by FASN. Closed in the default model.
- H+ + heptanoyl-[ACP] + malonyl-[ACP] → [ACP] + 3-oxononanoyl-[ACP] + CO2 in the cytosol. MAR02236 (EC 2.3.1.85), encoded by FASN. Closed in the default model.
- 3-oxononanoyl-[ACP] + H+ + NADPH → 3-hydroxynonanoyl-[ACP] + NADP+ in the cytosol. MAR02237 (EC 2.3.1.85), encoded by FASN. Closed in the default model.
- 3-hydroxynonanoyl-[ACP] → (2E)-nonenoyl-[ACP] + H2O in the cytosol. MAR02238 (EC 2.3.1.85), encoded by FASN. Closed in the default model.
- (2E)-nonenoyl-[ACP] + H+ + NADPH → NADP+ + nonanoyl-[ACP] in the cytosol. MAR02239 (EC 2.3.1.85), encoded by FASN. Closed in the default model.
- H+ + malonyl-[ACP] + nonanoyl-[ACP] → [ACP] + 3-oxoundecanoyl-[ACP] + CO2 in the cytosol. MAR02240 (EC 2.3.1.85), encoded by FASN. Closed in the default model.
- 3-oxoundecanoyl-[ACP] + H+ + NADPH → 3-hydroxyundecanoyl-[ACP] + NADP+ in the cytosol. MAR02241 (EC 2.3.1.85), encoded by FASN. Closed in the default model.
- 3-hydroxyundecanoyl-[ACP] → (2E)-undecenoyl-[ACP] + H2O in the cytosol. MAR02242 (EC 2.3.1.85), encoded by FASN. Closed in the default model.
- (2E)-undecenoyl-[ACP] + H+ + NADPH → NADP+ + undecanoyl-[ACP] in the cytosol. MAR02243 (EC 2.3.1.85), encoded by FASN. Closed in the default model.
- H+ + malonyl-[ACP] + undecanoyl-[ACP] → [ACP] + 3-oxotridecanoyl-[ACP] + CO2 in the cytosol. MAR02244 (EC 2.3.1.85), encoded by FASN. Closed in the default model.
- 3-oxotridecanoyl-[ACP] + H+ + NADPH → 3-hydroxytridecanoyl-[ACP] + NADP+ in the cytosol. MAR02245 (EC 2.3.1.85), encoded by FASN. Closed in the default model.
- 3-hydroxytridecanoyl-[ACP] → (2E)-tridecenoyl-[ACP] + H2O in the cytosol. MAR02246 (EC 2.3.1.85), encoded by FASN. Closed in the default model.
- (2E)-tridecenoyl-[ACP] + H+ + NADPH → NADP+ + tridecanoyl-[ACP] in the cytosol. MAR02247 (EC 2.3.1.85), encoded by FASN. Closed in the default model.
- H+ + malonyl-[ACP] + tridecanoyl-[ACP] → [ACP] + 3-oxopentadecanoyl-[ACP] + CO2 in the cytosol. MAR02249 (EC 2.3.1.85), encoded by FASN. Closed in the default model.
- 3-oxopentadecanoyl-[ACP] + H+ + NADPH → 3-hydroxypentadecanoyl-[ACP] + NADP+ in the cytosol. MAR02250 (EC 2.3.1.85), encoded by FASN. Closed in the default model.
- 3-hydroxypentadecanoyl-[ACP] → (2E)-pentadecenoyl-[ACP] + H2O in the cytosol. MAR02251 (EC 2.3.1.85), encoded by FASN. Closed in the default model.
- (2E)-pentadecenoyl-[ACP] + H+ + NADPH → NADP+ + pentadecanoyl-[ACP] in the cytosol. MAR02252 (EC 2.3.1.85), encoded by FASN. Closed in the default model.
- H+ + malonyl-[ACP] + pentadecanoyl-[ACP] → [ACP] + 3-oxoheptadecanoyl-[ACP] + CO2 in the cytosol. MAR02254 (EC 2.3.1.85), encoded by FASN. Closed in the default model.
- 3-oxoheptadecanoyl-[ACP] + H+ + NADPH → 3-hydroxyheptadecanoyl-[ACP] + NADP+ in the cytosol. MAR02255 (EC 2.3.1.85), encoded by FASN. Closed in the default model.
- 3-hydroxyheptadecanoyl-[ACP] → (2E)-heptadecenoyl-[ACP] + H2O in the cytosol. MAR02256 (EC 2.3.1.85), encoded by FASN. Closed in the default model.
- (2E)-heptadecenoyl-[ACP] + H+ + NADPH → heptadecanoyl-[ACP] + NADP+ in the cytosol. MAR02257 (EC 2.3.1.85), encoded by FASN. Closed in the default model.

Subsystem: Fatty acid biosynthesis (odd-chain)